A KEGG organism pathway
Organism: Polynucleobacter asymbioticus (Prokaryotes > Bacteria > Betaproteobacteria > Polynucleobacter)
The steps and any description are KEGG's general ones. This genome's genes are matched to them by orthology.

Reaction sequence 1:
Step 1: L-Glutamate => L-Glutamyl-tRNA(Glu). tRNA(Glu) + L-Glutamate + ATP <=> L-Glutamyl-tRNA(Glu) + Diphosphate + AMP (R05578, EC 6.1.1.17). Catalysed by glutamyl-tRNA synthetase: Pnuc_0950.
Step 2: L-Glutamyl-tRNA(Glu) => (S)-4-Amino-5-oxopentanoate. L-Glutamyl-tRNA(Glu) + NADPH + H+ <=> (S)-4-Amino-5-oxopentanoate + tRNA(Glu) + NADP+ (R04109, EC 1.2.1.70). Catalysed by glutamyl-tRNA reductase: Pnuc_0137.
Step 3: (S)-4-Amino-5-oxopentanoate => 5-Aminolevulinate. 5-Aminolevulinate <=> (S)-4-Amino-5-oxopentanoate (R02272, EC 5.4.3.8). Catalysed by glutamate-1-semialdehyde 2,1-aminomutase: Pnuc_0239.
Step 4: 5-Aminolevulinate => Porphobilinogen. 2 5-Aminolevulinate <=> Porphobilinogen + 2 H2O (R00036, EC 4.2.1.24). Catalysed by porphobilinogen synthase: Pnuc_0083.
Step 5: Porphobilinogen => Hydroxymethylbilane. 4 Porphobilinogen + H2O <=> Hydroxymethylbilane + 4 Ammonia (R00084, EC 2.5.1.61). Catalysed by hydroxymethylbilane synthase: Pnuc_0656.
Step 6: Hydroxymethylbilane => Uroporphyrinogen III. Hydroxymethylbilane <=> Uroporphyrinogen III + H2O (R03165, EC 4.2.1.75). Catalysed by uroporphyrinogen-III synthase: Pnuc_0657.
Step 7: Uroporphyrinogen III => Coproporphyrinogen III. Uroporphyrinogen III <=> Coproporphyrinogen III + 4 CO2 (R03197, EC 4.1.1.37). Catalysed by uroporphyrinogen decarboxylase: Pnuc_0028.
Step 8: Coproporphyrinogen III => Protoporphyrinogen IX. Coproporphyrinogen III + Oxygen <=> Protoporphyrinogen IX + 2 CO2 + 2 H2O (R03220, EC 1.3.3.3). Catalysed by coproporphyrinogen III oxidase: Pnuc_0616. Alternatively: Coproporphyrinogen III + 2 S-Adenosyl-L-methionine <=> Protoporphyrinogen IX + 2 CO2 + 2 L-Methionine + 2 5'-Deoxyadenosine (R06895, EC 1.3.98.3). Catalysed by oxygen-independent coproporphyrinogen III oxidase: Pnuc_0718.
Step 9: Protoporphyrinogen IX => Protoporphyrin. Protoporphyrinogen IX + 3 Acceptor <=> Protoporphyrin + 3 Reduced acceptor (R12605, EC 1.3.99.-). Catalysed by protoporphyrinogen IX oxidase: Pnuc_0236.
Step 10: Protoporphyrin => Heme. Protoporphyrin + Fe2+ <=> Heme + 2 H+ (R00310, EC 4.98.1.1). Catalysed by protoporphyrin/coproporphyrin ferrochelatase: Pnuc_1771.

Reaction sequence 2 (genes listed for only part of it):
Step 1: GTP => Formamidopyrimidine nucleoside triphosphate. GTP + H2O <=> Formamidopyrimidine nucleoside triphosphate (R00428, EC 3.5.4.16). Catalysed by GTP cyclohydrolase IA: Pnuc_0295; GTP cyclohydrolase IB: Pnuc_1703.
Step 2: Formamidopyrimidine nucleoside triphosphate => 2,5-Diaminopyrimidine nucleoside triphosphate. Formamidopyrimidine nucleoside triphosphate + H2O <=> 2,5-Diaminopyrimidine nucleoside triphosphate + Formate (R05046, EC 3.5.4.16). Catalysed by GTP cyclohydrolase IA: Pnuc_0295; GTP cyclohydrolase IB: Pnuc_1703.
Step 3: 2,5-Diaminopyrimidine nucleoside triphosphate <=> 2,5-Diamino-6-(5'-triphosphoryl-3',4'-trihydroxy-2'-oxopentyl)-amino-4-oxopyrimidine (R05048, EC 3.5.4.16). Catalysed by GTP cyclohydrolase IA: Pnuc_0295; GTP cyclohydrolase IB: Pnuc_1703.
Step 4: 2,5-Diamino-6-(5'-triphosphoryl-3',4'-trihydroxy-2'-oxopentyl)-amino-4-oxopyrimidine => 7,8-Dihydroneopterin 3'-triphosphate. 7,8-Dihydroneopterin 3'-triphosphate + H2O <=> 2,5-Diamino-6-(5'-triphosphoryl-3',4'-trihydroxy-2'-oxopentyl)-amino-4-oxopyrimidine (R04639, EC 3.5.4.16). Catalysed by GTP cyclohydrolase IA: Pnuc_0295; GTP cyclohydrolase IB: Pnuc_1703.
Step 5: 7,8-Dihydroneopterin 3'-triphosphate => Dihydroneopterin phosphate. 7,8-Dihydroneopterin 3'-triphosphate + H2O <=> Dihydroneopterin phosphate + Diphosphate (R04638, EC 3.6.1.67). Catalysed by dihydroneopterin triphosphate diphosphatase: Pnuc_1891.
Step 6: Dihydroneopterin phosphate => 7,8-Dihydroneopterin. Reaction R04621. No gene is listed for this step.
Alternative to steps 5-6: 7,8-Dihydroneopterin 3'-triphosphate => 7,8-Dihydroneopterin. 7,8-Dihydroneopterin 3'-triphosphate + 3 H2O <=> 7,8-Dihydroneopterin + 3 Orthophosphate (R04620, EC 3.1.3.1). Catalysed by alkaline phosphatase: Pnuc_1592.
Step 7: 7,8-Dihydroneopterin => 6-(Hydroxymethyl)-7,8-dihydropterin. 7,8-Dihydroneopterin <=> Glycolaldehyde + 6-(Hydroxymethyl)-7,8-dihydropterin (R03504, EC 4.1.2.25). Catalysed by 7,8-dihydroneopterin aldolase/epimerase/oxygenase: Pnuc_1994.
Step 8: 6-(Hydroxymethyl)-7,8-dihydropterin => 6-Hydroxymethyl-7,8-dihydropterin diphosphate. ATP + 6-(Hydroxymethyl)-7,8-dihydropterin <=> AMP + 6-Hydroxymethyl-7,8-dihydropterin diphosphate (R03503, EC 2.7.6.3). Catalysed by 2-amino-4-hydroxy-6-hydroxymethyldihydropteridine diphosphokinase: Pnuc_1766.
Step 9: From the product of step 7: 6-(Hydroxymethyl)-7,8-dihydropterin => Dihydropteroate. 6-(Hydroxymethyl)-7,8-dihydropterin + 4-Aminobenzoate <=> Dihydropteroate + H2O (R03066, EC 2.5.1.15). Catalysed by dihydropteroate synthase: Pnuc_1012.
Step 10: From the product of step 8: 6-Hydroxymethyl-7,8-dihydropterin diphosphate => Dihydropteroate. 6-Hydroxymethyl-7,8-dihydropterin diphosphate + 4-Aminobenzoate <=> Diphosphate + Dihydropteroate (R03067, EC 2.5.1.15). Catalysed by dihydropteroate synthase: Pnuc_1012.
Step 11: Dihydropteroate => Dihydrofolate. ATP + Dihydropteroate + L-Glutamate <=> ADP + Orthophosphate + Dihydrofolate (R02237, EC 6.3.2.12, 6.3.2.17). Catalysed by dihydrofolate synthase / folylpolyglutamate synthase: Pnuc_0775.
Step 12: Dihydrofolate <=> Tetrahydrofolate. Tetrahydrofolate + NAD+ <=> Dihydrofolate + NADH + H+ (R00936, EC 1.5.1.3). Catalysed by dihydrofolate reductase: Pnuc_0380. Alternatively: Tetrahydrofolate + NADP+ <=> Dihydrofolate + NADPH + H+ (R00939, EC 1.5.1.3). Catalysed by dihydrofolate reductase: Pnuc_0380.

Reaction sequence 3:
Step 1: UMP <=> UDP. ATP + UMP <=> ADP + UDP (R00158, EC 2.7.4.22). Catalysed by uridylate kinase: Pnuc_1449.
Step 2: UDP <=> UTP. ATP + UDP <=> ADP + UTP (R00156, EC 2.7.4.6). Catalysed by nucleoside-diphosphate kinase: Pnuc_1293.
Step 3: UTP => CTP. ATP + UTP + Ammonia <=> ADP + Orthophosphate + CTP (R00571, EC 6.3.4.2). Catalysed by CTP synthase: Pnuc_0945. Alternatively: ATP + UTP + L-Glutamine + H2O <=> ADP + Orthophosphate + CTP + L-Glutamate (R00573, EC 6.3.4.2). Catalysed by CTP synthase: Pnuc_0945.
Step 4: CTP <=> CDP. ATP + CDP <=> ADP + CTP (R00570, EC 2.7.4.6). Catalysed by nucleoside-diphosphate kinase: Pnuc_1293.

Reaction sequence 4:
Step 1: L-Aspartate => Iminoaspartate. L-Aspartate + Oxygen <=> Iminoaspartate + Hydrogen peroxide (R00481, EC 1.4.3.16). Catalysed by L-aspartate oxidase: Pnuc_1106.
Step 2: Iminoaspartate => Quinolinate. Quinolinate + 2 H2O + Orthophosphate <=> Iminoaspartate + Glycerone phosphate (R04292, EC 2.5.1.72). Catalysed by quinolinate synthase: Pnuc_1103.
Step 3: Quinolinate => Nicotinate D-ribonucleotide. Nicotinate D-ribonucleotide + Diphosphate + CO2 <=> Quinolinate + 5-Phospho-alpha-D-ribose 1-diphosphate (R03348, EC 2.4.2.19). Catalysed by nicotinate-nucleotide pyrophosphorylase (carboxylating): Pnuc_1104.
Step 4: Nicotinate D-ribonucleotide => Deamino-NAD+. ATP + Nicotinate D-ribonucleotide <=> Diphosphate + Deamino-NAD+ (R03005, EC 2.7.7.18). Catalysed by nicotinate-nucleotide adenylyltransferase: Pnuc_0615.
Step 5: Deamino-NAD+ => NAD+. ATP + Deamino-NAD+ + L-Glutamine + H2O <=> AMP + Diphosphate + NAD+ + L-Glutamate (R00257, EC 6.3.5.1). Catalysed by NAD+ synthase (glutamine-hydrolysing): Pnuc_0684.

Reaction sequence 5:
Step 1: Pantothenate => D-4'-Phosphopantothenate. ATP + Pantothenate <=> ADP + D-4'-Phosphopantothenate (R03018, EC 2.7.1.33). Catalysed by type III pantothenate kinase: Pnuc_1968.
Step 2: D-4'-Phosphopantothenate => (R)-4'-Phosphopantothenoyl-L-cysteine. CTP + D-4'-Phosphopantothenate + L-Cysteine <=> CMP + Diphosphate + (R)-4'-Phosphopantothenoyl-L-cysteine (R04231, EC 6.3.2.5). Catalysed by phosphopantothenoylcysteine decarboxylase / phosphopantothenate---cysteine ligase: Pnuc_1742.
Step 3: (R)-4'-Phosphopantothenoyl-L-cysteine => Pantetheine 4'-phosphate. (R)-4'-Phosphopantothenoyl-L-cysteine <=> Pantetheine 4'-phosphate + CO2 (R03269, EC 4.1.1.36). Catalysed by phosphopantothenoylcysteine decarboxylase / phosphopantothenate---cysteine ligase: Pnuc_1742.
Step 4: Pantetheine 4'-phosphate => Dephospho-CoA. ATP + Pantetheine 4'-phosphate <=> Diphosphate + Dephospho-CoA (R03035, EC 2.7.7.3). Catalysed by pantetheine-phosphate adenylyltransferase: Pnuc_1924.
Step 5: Dephospho-CoA => CoA. ATP + Dephospho-CoA <=> ADP + CoA (R00130, EC 2.7.1.24). Catalysed by dephospho-CoA kinase: Pnuc_0183.

Reaction sequence 6:
Step 1: Pimeloyl-[acyl-carrier protein] => 8-Amino-7-oxononanoate. Pimeloyl-[acyl-carrier protein] + L-Alanine <=> 8-Amino-7-oxononanoate + Acyl-carrier protein + CO2 (R10124, EC 2.3.1.47). Catalysed by 8-amino-7-oxononanoate synthase: Pnuc_0154.
Step 2: New starting compound: Pimeloyl-CoA => 8-Amino-7-oxononanoate. Pimeloyl-CoA + L-Alanine <=> 8-Amino-7-oxononanoate + CoA + CO2 (R03210, EC 2.3.1.47). Catalysed by 8-amino-7-oxononanoate synthase: Pnuc_0154.
Step 3: 8-Amino-7-oxononanoate => 7,8-Diaminononanoate. S-Adenosyl-L-methionine + 8-Amino-7-oxononanoate <=> S-Adenosyl-4-methylthio-2-oxobutanoate + 7,8-Diaminononanoate (R03231, EC 2.6.1.62). Catalysed by adenosylmethionine---8-amino-7-oxononanoate aminotransferase: Pnuc_0155.
Step 4: 7,8-Diaminononanoate => Dethiobiotin. ATP + 7,8-Diaminononanoate + CO2 <=> ADP + Orthophosphate + Dethiobiotin (R03182, EC 6.3.3.3). Catalysed by dethiobiotin synthetase: Pnuc_0153.
Step 5: Dethiobiotin => Biotin. Dethiobiotin + Sulfur donor + 2 S-Adenosyl-L-methionine + 2 e- + 2 H+ <=> Biotin + 2 L-Methionine + 2 5'-Deoxyadenosine (R01078, EC 2.8.1.6). Catalysed by biotin synthase: Pnuc_0156.

Reaction sequence 7:
Step 1: IMP => N6-(1,2-Dicarboxyethyl)-AMP. GTP + IMP + L-Aspartate <=> GDP + Orthophosphate + N6-(1,2-Dicarboxyethyl)-AMP (R01135, EC 6.3.4.4). Catalysed by adenylosuccinate synthase: Pnuc_1281.
Step 2: N6-(1,2-Dicarboxyethyl)-AMP => AMP. N6-(1,2-Dicarboxyethyl)-AMP <=> Fumarate + AMP (R01083, EC 4.3.2.2). Catalysed by adenylosuccinate lyase: Pnuc_1794.
Step 3: AMP => ADP. ATP + AMP <=> 2 ADP (R00127, EC 2.7.4.3). Catalysed by adenylate kinase: Pnuc_0281.
Step 4: ADP => ATP. ATP + NDP <=> ADP + Nucleoside triphosphate (R00331, EC 2.7.4.6). Catalysed by nucleoside-diphosphate kinase: Pnuc_1293.

Reaction sequence 8 (genes listed for only part of it):
Step 1: L-Valine <=> 3-Methyl-2-oxobutanoic acid. L-Valine + 2-Oxoglutarate <=> 3-Methyl-2-oxobutanoic acid + L-Glutamate (R01214, EC 2.6.1.42). Catalysed by branched-chain amino acid aminotransferase: Pnuc_1818.
Step 2: 3-Methyl-2-oxobutanoic acid => 2-Dehydropantoate. 5,10-Methylenetetrahydrofolate + 3-Methyl-2-oxobutanoic acid + H2O <=> Tetrahydrofolate + 2-Dehydropantoate (R01226, EC 2.1.2.11). Catalysed by 3-methyl-2-oxobutanoate hydroxymethyltransferase: Pnuc_1767.
Step 3: 2-Dehydropantoate => (R)-Pantoate. Reaction R02472. No gene is listed for this step.
Step 4: New starting compound: L-Aspartate => beta-Alanine. L-Aspartate <=> beta-Alanine + CO2 (R00489, EC 4.1.1.11). Catalysed by aspartate 1-decarboxylase: Pnuc_0652.
Step 5: (R)-Pantoate + beta-Alanine => Pantothenate. ATP + (R)-Pantoate + beta-Alanine <=> AMP + Diphosphate + Pantothenate (R02473, EC 6.3.2.1). Catalysed by pantoate--beta-alanine ligase: Pnuc_0644.

Reaction sequence 9:
Step 1: Octanoyl-[acp] => [Lipoyl-carrier protein E2]-N6-octanoyl-L-lysine. Octanoyl-[acp] + Lipoyl-carrier protein E2 <=> [Lipoyl-carrier protein E2]-N6-octanoyl-L-lysine + Acyl-carrier protein (R12427, EC 2.3.1.181). Catalysed by lipoyl(octanoyl) transferase: Pnuc_1962.
Step 2: [Lipoyl-carrier protein E2]-N6-octanoyl-L-lysine => Enzyme N6-(dihydrolipoyl)lysine. [Lipoyl-carrier protein E2]-N6-octanoyl-L-lysine + [Fe-S] cluster scaffold protein carrying a [4Fe-4S]2+ cluster + 2 S-Adenosyl-L-methionine + 2 Reduced [2Fe-2S] ferredoxin + 8 H+ <=> Enzyme N6-(dihydrolipoyl)lysine + [Fe-S] cluster scaffold protein + 2 Hydrogen sulfide + 4 Fe2+ + 2 L-Methionine + 2 5'-Deoxyadenosine + 2 Oxidized [2Fe-2S] ferredoxin (R12423, EC 2.8.1.8). Catalysed by lipoyl synthase: Pnuc_1961.
Step 3: From the substrate of step 1: Octanoyl-[acp] => [Glycine cleavage system H]-N6-octanoyl-L-lysine. Octanoyl-[acp] + Glycine cleavage system H <=> [Glycine cleavage system H]-N6-octanoyl-L-lysine + Acyl-carrier protein (R12428, EC 2.3.1.181). Catalysed by lipoyl(octanoyl) transferase: Pnuc_1962.
Step 4: [Glycine cleavage system H]-N6-octanoyl-L-lysine => Dihydrolipoylprotein. [Glycine cleavage system H]-N6-octanoyl-L-lysine + [Fe-S] cluster scaffold protein carrying a [4Fe-4S]2+ cluster + 2 S-Adenosyl-L-methionine + 2 Reduced [2Fe-2S] ferredoxin + 8 H+ <=> Dihydrolipoylprotein + [Fe-S] cluster scaffold protein + 2 Hydrogen sulfide + 4 Fe2+ + 2 L-Methionine + 2 5'-Deoxyadenosine + 2 Oxidized [2Fe-2S] ferredoxin (R12424, EC 2.8.1.8). Catalysed by lipoyl synthase: Pnuc_1961.

Reaction sequence 10:
Step 1: L-Glutamate => gamma-L-Glutamyl-L-cysteine. ATP + L-Glutamate + L-Cysteine <=> ADP + Orthophosphate + gamma-L-Glutamyl-L-cysteine (R00894, EC 6.3.2.2). Catalysed by glutamate---cysteine ligase: Pnuc_1955.
Step 2: gamma-L-Glutamyl-L-cysteine => Glutathione. ATP + gamma-L-Glutamyl-L-cysteine + Glycine <=> ADP + Orthophosphate + Glutathione (R00497, EC 6.3.2.3). Catalysed by glutathione synthase: Pnuc_1954.

Reaction sequence 11 (genes listed for only part of it):
Step 1: GTP => 2,5-Diamino-6-(5-phospho-D-ribosylamino)pyrimidin-4(3H)-one. GTP + 4 H2O <=> Formate + 2,5-Diamino-6-(5-phospho-D-ribosylamino)pyrimidin-4(3H)-one + 2 Orthophosphate (R00425, EC 3.5.4.25). Catalysed by 3,4-dihydroxy 2-butanone 4-phosphate synthase / GTP cyclohydrolase II: Pnuc_0266.
Step 2: 2,5-Diamino-6-(5-phospho-D-ribosylamino)pyrimidin-4(3H)-one => 5-Amino-6-(5'-phosphoribosylamino)uracil. 2,5-Diamino-6-(5-phospho-D-ribosylamino)pyrimidin-4(3H)-one + H2O <=> 5-Amino-6-(5'-phosphoribosylamino)uracil + Ammonia (R03459, EC 3.5.4.26). Catalysed by diaminohydroxyphosphoribosylaminopyrimidine deaminase / 5-amino-6-(5-phosphoribosylamino)uracil reductase: Pnuc_0270.
Step 3: 5-Amino-6-(5'-phosphoribosylamino)uracil => 5-Amino-6-(5'-phospho-D-ribitylamino)uracil. 5-Amino-6-(5'-phospho-D-ribitylamino)uracil + NADP+ <=> 5-Amino-6-(5'-phosphoribosylamino)uracil + NADPH + H+ (R03458, EC 1.1.1.193). Catalysed by diaminohydroxyphosphoribosylaminopyrimidine deaminase / 5-amino-6-(5-phosphoribosylamino)uracil reductase: Pnuc_0270.
Step 4: 5-Amino-6-(5'-phospho-D-ribitylamino)uracil => 5-Amino-6-(1-D-ribitylamino)uracil. Reaction R07280. No gene is listed for this step.
Step 5: New starting compound: D-Ribulose 5-phosphate => L-3,4-Dihydroxybutan-2-one 4-phosphate. D-Ribulose 5-phosphate <=> L-3,4-Dihydroxybutan-2-one 4-phosphate + Formate (R07281, EC 4.1.99.12). Catalysed by 3,4-dihydroxy 2-butanone 4-phosphate synthase / GTP cyclohydrolase II: Pnuc_0266.
Step 6: 5-Amino-6-(1-D-ribitylamino)uracil + L-3,4-Dihydroxybutan-2-one 4-phosphate => 6,7-Dimethyl-8-(D-ribityl)lumazine. 5-Amino-6-(1-D-ribitylamino)uracil + L-3,4-Dihydroxybutan-2-one 4-phosphate <=> 6,7-Dimethyl-8-(D-ribityl)lumazine + 2 H2O + Orthophosphate (R04457, EC 2.5.1.78). Catalysed by 6,7-dimethyl-8-ribityllumazine synthase: Pnuc_0265.
Step 7: 6,7-Dimethyl-8-(D-ribityl)lumazine => Riboflavin. 2 6,7-Dimethyl-8-(D-ribityl)lumazine <=> Riboflavin + 5-Amino-6-(1-D-ribitylamino)uracil (R00066, EC 2.5.1.9). Catalysed by riboflavin synthase: Pnuc_0271.
Step 8: Riboflavin => FMN. ATP + Riboflavin <=> ADP + FMN (R00549, EC 2.7.1.26). Catalysed by riboflavin kinase / FMN adenylyltransferase: Pnuc_1739.
Step 9: FMN => FAD. ATP + FMN <=> Diphosphate + FAD (R00161, EC 2.7.7.2). Catalysed by riboflavin kinase / FMN adenylyltransferase: Pnuc_1739.

Reaction sequence 12 (genes listed for only part of it):
Step 1: Chorismate <=> 4-Hydroxybenzoate. 4-Hydroxybenzoate + Pyruvate <=> Chorismate (R01302, EC 4.1.3.40). Catalysed by chorismate lyase: Pnuc_0658.
Step 2: 4-Hydroxybenzoate + all-trans-Polyprenyl diphosphate => 4-Hydroxy-3-polyprenylbenzoate. all-trans-Polyprenyl diphosphate + 4-Hydroxybenzoate <=> 4-Hydroxy-3-polyprenylbenzoate + Diphosphate (R05000, EC 2.5.1.39). Catalysed by 4-hydroxybenzoate polyprenyltransferase: Pnuc_1786.
Step 3: 4-Hydroxy-3-polyprenylbenzoate => 2-Polyprenylphenol. Reaction R04985. No gene is listed for this step.
Step 4: 2-Polyprenylphenol => 2-Polyprenyl-6-hydroxyphenol. 2-Polyprenylphenol + NADPH + H+ + Oxygen <=> 2-Polyprenyl-6-hydroxyphenol + NADP+ + H2O (R08768, EC 1.14.13.240). Catalysed by 2-polyprenylphenol 6-hydroxylase: Pnuc_0141.
Step 5: 2-Polyprenyl-6-hydroxyphenol => 2-Polyprenyl-6-methoxyphenol. 2-Polyprenyl-6-hydroxyphenol + S-Adenosyl-L-methionine <=> 2-Polyprenyl-6-methoxyphenol + S-Adenosyl-L-homocysteine (R08769, EC 2.1.1.222). Catalysed by 2-polyprenyl-6-hydroxyphenyl methylase / 3-demethylubiquinone-9 3-methyltransferase: Pnuc_0491.
Step 6: 2-Polyprenyl-6-methoxyphenol => 2-Methoxy-6-all-trans-polyprenyl-1,4-benzoquinol. 2-Polyprenyl-6-methoxyphenol + Oxygen <=> 2-Methoxy-6-all-trans-polyprenyl-1,4-benzoquinol + H2O (R12658, EC 1.14.13.-). Catalysed by 2-octaprenyl-6-methoxyphenol hydroxylase: Pnuc_1874.
Step 7: 2-Methoxy-6-all-trans-polyprenyl-1,4-benzoquinol => 5-Methoxy-2-methyl-3-(all-trans-polyprenyl)benzene-1,4-diol. S-Adenosyl-L-methionine + 2-Methoxy-6-all-trans-polyprenyl-1,4-benzoquinol <=> S-Adenosyl-L-homocysteine + 5-Methoxy-2-methyl-3-(all-trans-polyprenyl)benzene-1,4-diol (R09737, EC 2.1.1.201). Catalysed by demethylmenaquinone methyltransferase / 2-methoxy-6-polyprenyl-1,4-benzoquinol methylase: Pnuc_1897.
Step 8: 5-Methoxy-2-methyl-3-(all-trans-polyprenyl)benzene-1,4-diol => 3-Demethylubiquinol. 5-Methoxy-2-methyl-3-(all-trans-polyprenyl)benzene-1,4-diol + Reduced acceptor + Oxygen <=> 3-Demethylubiquinol + Acceptor + H2O (R12067, EC 1.14.99.60). Catalysed by 3-demethoxyubiquinol 3-hydroxylase: Pnuc_0157.
Step 9: 3-Demethylubiquinol => Ubiquinol. S-Adenosyl-L-methionine + 3-Demethylubiquinol <=> S-Adenosyl-L-homocysteine + Ubiquinol (R12657, EC 2.1.1.64). Catalysed by 2-polyprenyl-6-hydroxyphenyl methylase / 3-demethylubiquinone-9 3-methyltransferase: Pnuc_0491.

Reaction sequence 13:
Step 1: L-Glutamine => Carbamoyl phosphate. 2 ATP + L-Glutamine + HCO3- + H2O <=> 2 ADP + Orthophosphate + L-Glutamate + Carbamoyl phosphate (R00575, EC 6.3.5.5). Catalysed by carbamoyl-phosphate synthase large subunit: Pnuc_1018; carbamoyl-phosphate synthase small subunit: Pnuc_1019.
Step 2: Carbamoyl phosphate => N-Carbamoyl-L-aspartate. Carbamoyl phosphate + L-Aspartate <=> Orthophosphate + N-Carbamoyl-L-aspartate (R01397, EC 2.1.3.2). Catalysed by aspartate carbamoyltransferase catalytic subunit: Pnuc_0246.
Step 3: N-Carbamoyl-L-aspartate => (S)-Dihydroorotate. (S)-Dihydroorotate + H2O <=> N-Carbamoyl-L-aspartate (R01993, EC 3.5.2.3). Catalysed by dihydroorotase: Pnuc_1888.
Step 4: (S)-Dihydroorotate => Orotate. (S)-Dihydroorotate + Quinone <=> Orotate + Hydroquinone (R01868, EC 1.3.5.2). Catalysed by dihydroorotate dehydrogenase: Pnuc_0741.
Step 5: Orotate + 5-Phospho-alpha-D-ribose 1-diphosphate => Orotidine 5'-phosphate. Orotidine 5'-phosphate + Diphosphate <=> Orotate + 5-Phospho-alpha-D-ribose 1-diphosphate (R01870, EC 2.4.2.10). Catalysed by orotate phosphoribosyltransferase: Pnuc_2007.
Step 6: Orotidine 5'-phosphate => UMP. Orotidine 5'-phosphate <=> UMP + CO2 (R00965, EC 4.1.1.23). Catalysed by orotidine-5'-phosphate decarboxylase: Pnuc_0219.

Reaction sequence 14 (genes listed for only part of it):
Step 1: Sulfur-carrier protein => Adenylyl-[sulfur-carrier protein]. Reaction R07459. No gene is listed for this step.
Step 2: Adenylyl-[sulfur-carrier protein] => Thiocarboxy-[sulfur-carrier protein]. Reaction R07461. No gene is listed for this step.
Step 3: New starting compound: Glycine => Iminoglycine. Glycine + Oxygen <=> Iminoglycine + Hydrogen peroxide (R07463, EC 1.4.3.19). Catalysed by glycine oxidase: Pnuc_0895.
Step 4: 1-Deoxy-D-xylulose 5-phosphate + Iminoglycine + Thiocarboxy-[sulfur-carrier protein] => 2-[(2R,5Z)-2-Carboxy-4-methylthiazol-5(2H)-ylidene]ethyl phosphate. 1-Deoxy-D-xylulose 5-phosphate + Iminoglycine + Thiocarboxy-[sulfur-carrier protein] <=> 2-[(2R,5Z)-2-Carboxy-4-methylthiazol-5(2H)-ylidene]ethyl phosphate + Sulfur-carrier protein + 2 H2O (R10247, EC 2.8.1.10). Catalysed by thiazole synthase: Pnuc_0893.
Step 5: 2-[(2R,5Z)-2-Carboxy-4-methylthiazol-5(2H)-ylidene]ethyl phosphate => 2-(2-Carboxy-4-methylthiazol-5-yl)ethyl phosphate. Reaction R09977. No gene is listed for this step.
Step 6: New starting compound: Aminoimidazole ribotide => 4-Amino-2-methyl-5-(phosphooxymethyl)pyrimidine. Aminoimidazole ribotide + S-Adenosyl-L-methionine <=> 4-Amino-2-methyl-5-(phosphooxymethyl)pyrimidine + 5'-Deoxyadenosine + L-Methionine + Formate + CO (R03472, EC 4.1.99.17). Catalysed by phosphomethylpyrimidine synthase: Pnuc_0896.
Step 7: 4-Amino-2-methyl-5-(phosphooxymethyl)pyrimidine => 4-Amino-5-hydroxymethyl-2-methylpyrimidine diphosphate. ATP + 4-Amino-2-methyl-5-(phosphooxymethyl)pyrimidine <=> ADP + 4-Amino-5-hydroxymethyl-2-methylpyrimidine diphosphate (R04509, EC 2.7.4.7). Catalysed by hydroxymethylpyrimidine/phosphomethylpyrimidine kinase: Pnuc_0889.
Step 8: 4-Amino-5-hydroxymethyl-2-methylpyrimidine diphosphate + 2-(2-Carboxy-4-methylthiazol-5-yl)ethyl phosphate => Thiamin monophosphate. 4-Amino-5-hydroxymethyl-2-methylpyrimidine diphosphate + 2-(2-Carboxy-4-methylthiazol-5-yl)ethyl phosphate <=> Thiamin monophosphate + Diphosphate + CO2 (R10712, EC 2.5.1.3). Catalysed by thiamine-phosphate pyrophosphorylase: Pnuc_0892.
Step 9: Thiamin monophosphate => Thiamin diphosphate. ATP + Thiamin monophosphate <=> ADP + Thiamin diphosphate (R00617, EC 2.7.4.16). Catalysed by thiamine-monophosphate kinase: Pnuc_0223.

Reaction sequence 15 (genes listed for only part of it):
Step 1: D-Erythrose 4-phosphate <=> 4-Phospho-D-erythronate. Reaction R01825. No gene is listed for this step.
Step 2: 4-Phospho-D-erythronate <=> 2-Oxo-3-hydroxy-4-phosphobutanoate. Reaction R04210. No gene is listed for this step.
Step 3: 2-Oxo-3-hydroxy-4-phosphobutanoate <=> O-Phospho-4-hydroxy-L-threonine. O-Phospho-4-hydroxy-L-threonine + 2-Oxoglutarate <=> 2-Oxo-3-hydroxy-4-phosphobutanoate + L-Glutamate (R05085, EC 2.6.1.52). Catalysed by phosphoserine aminotransferase: Pnuc_0494.
Step 4: O-Phospho-4-hydroxy-L-threonine => 2-Amino-3-oxo-4-phosphonooxybutyrate. O-Phospho-4-hydroxy-L-threonine + NAD+ <=> 2-Amino-3-oxo-4-phosphonooxybutyrate + NADH + H+ (R05681, EC 1.1.1.262). Catalysed by 4-hydroxythreonine-4-phosphate dehydrogenase: Pnuc_1868.
Step 5: 2-Amino-3-oxo-4-phosphonooxybutyrate => 3-Amino-2-oxopropyl phosphate. 2-Amino-3-oxo-4-phosphonooxybutyrate <=> 3-Amino-2-oxopropyl phosphate + CO2 (R07406, EC 1.1.1.262). Catalysed by 4-hydroxythreonine-4-phosphate dehydrogenase: Pnuc_1868.
Step 6: 3-Amino-2-oxopropyl phosphate => Pyridoxine phosphate. 3-Amino-2-oxopropyl phosphate + 1-Deoxy-D-xylulose 5-phosphate <=> Pyridoxine phosphate + Orthophosphate + 2 H2O (R05838, EC 2.6.99.2). Catalysed by pyridoxine 5-phosphate synthase: Pnuc_0409.
Step 7: Pyridoxine phosphate => Pyridoxal phosphate. Pyridoxine phosphate + Oxygen <=> Hydrogen peroxide + Pyridoxal phosphate (R00278, EC 1.4.3.5). Catalysed by pyridoxamine 5'-phosphate oxidase: Pnuc_0663.

Reaction sequence 16 (genes listed for only part of it):
Step 1: Malonyl-[acyl-carrier protein] => Malonyl-[acp] methyl ester. S-Adenosyl-L-methionine + Malonyl-[acyl-carrier protein] <=> S-Adenosyl-L-homocysteine + Malonyl-[acp] methyl ester (R09543, EC 2.1.1.197). Catalysed by malonyl-CoA O-methyltransferase: Pnuc_1941.
Step 2: Malonyl-[acp] methyl ester => 3-Ketoglutaryl-[acp] methyl ester. Reaction R10115. No gene is listed for this step.
Step 3: 3-Ketoglutaryl-[acp] methyl ester => 3-Hydroxyglutaryl-[acp] methyl ester. Reaction R10116. No gene is listed for this step.
Step 4: 3-Hydroxyglutaryl-[acp] methyl ester => Enoylglutaryl-[acp] methyl ester. 3-Hydroxyglutaryl-[acp] methyl ester <=> Enoylglutaryl-[acp] methyl ester + H2O (R10117, EC 4.2.1.59). Catalysed by 3-hydroxyacyl-[acyl-carrier-protein] dehydratase: Pnuc_1440.
Step 5: Enoylglutaryl-[acp] methyl ester => Glutaryl-[acp] methyl ester. Enoylglutaryl-[acp] methyl ester + NADPH + H+ <=> Glutaryl-[acp] methyl ester + NADP+ (R10118, EC 1.3.1.10). Catalysed by enoyl-[acyl-carrier protein] reductase I: Pnuc_1238.
Step 6: Glutaryl-[acp] methyl ester => 3-Ketopimeloyl-[acp] methyl ester. Reaction R10119. No gene is listed for this step.
Step 7: 3-Ketopimeloyl-[acp] methyl ester => 3-Hydroxypimeloyl-[acp] methyl ester. Reaction R10120. No gene is listed for this step.
Step 8: 3-Hydroxypimeloyl-[acp] methyl ester => Enoylpimeloyl-[acp] methyl ester. 3-Hydroxypimeloyl-[acp] methyl ester <=> Enoylpimeloyl-[acp] methyl ester + H2O (R10121, EC 4.2.1.59). Catalysed by 3-hydroxyacyl-[acyl-carrier-protein] dehydratase: Pnuc_1440.
Step 9: Enoylpimeloyl-[acp] methyl ester => Pimeloyl-[acyl-carrier protein] methyl ester. Enoylpimeloyl-[acp] methyl ester + NADPH + H+ <=> Pimeloyl-[acyl-carrier protein] methyl ester + NADP+ (R10122, EC 1.3.1.10). Catalysed by enoyl-[acyl-carrier protein] reductase I: Pnuc_1238.
Step 10: Pimeloyl-[acyl-carrier protein] methyl ester => Pimeloyl-[acyl-carrier protein]. Reaction R09725. No gene is listed for this step.

Reaction sequence 17 (genes listed for only part of it):
Step 1: GTP => (8S)-3',8-Cyclo-7,8-dihydroguanosine 5'-triphosphate. GTP + S-Adenosyl-L-methionine + Reduced acceptor <=> (8S)-3',8-Cyclo-7,8-dihydroguanosine 5'-triphosphate + 5'-Deoxyadenosine + L-Methionine + Acceptor (R09394, EC 4.1.99.22). Catalysed by GTP 3',8-cyclase: Pnuc_0388.
Step 2: (8S)-3',8-Cyclo-7,8-dihydroguanosine 5'-triphosphate => Precursor Z. (8S)-3',8-Cyclo-7,8-dihydroguanosine 5'-triphosphate + H2O <=> Precursor Z + Diphosphate (R11372, EC 4.6.1.17). Catalysed by cyclic pyranopterin monophosphate synthase: Pnuc_1824.
Step 3: Precursor Z => Molybdopterin. Precursor Z + 2 Thiocarboxy-[sulfur-carrier protein] <=> Molybdopterin + 2 Sulfur-carrier protein (R09395, EC 2.8.1.12). Catalysed by molybdopterin synthase catalytic subunit: Pnuc_0442.
Step 4: Molybdopterin => Adenylated molybdopterin. ATP + Molybdopterin <=> Diphosphate + Adenylated molybdopterin (R09726, EC 2.7.7.75). Catalysed by molybdopterin adenylyltransferase: Pnuc_0526.
Step 5: Adenylated molybdopterin => Molybdoenzyme molybdenum cofactor. Reaction R09735. No gene is listed for this step.

Reaction sequence 18 (genes listed for only part of it):
Step 1: Tetrahydrofolate => 5,10-Methylenetetrahydrofolate. 5,10-Methylenetetrahydrofolate + Glycine + H2O <=> Tetrahydrofolate + L-Serine (R00945, EC 2.1.2.1). Catalysed by glycine hydroxymethyltransferase: Pnuc_0279.
Step 2: 5,10-Methylenetetrahydrofolate <=> 5,10-Methenyltetrahydrofolate. 5,10-Methylenetetrahydrofolate + NADP+ <=> 5,10-Methenyltetrahydrofolate + NADPH (R01220, EC 1.5.1.5). Catalysed by methylenetetrahydrofolate dehydrogenase (NADP+) / methenyltetrahydrofolate cyclohydrolase: Pnuc_0731.
Step 3: 5,10-Methenyltetrahydrofolate <=> 10-Formyltetrahydrofolate. 5,10-Methenyltetrahydrofolate + H2O <=> 10-Formyltetrahydrofolate + H+ (R01655, EC 3.5.4.9). Catalysed by methylenetetrahydrofolate dehydrogenase (NADP+) / methenyltetrahydrofolate cyclohydrolase: Pnuc_0731.
Step 4: 10-Formyltetrahydrofolate => Tetrahydrofolate. Reaction R00943. No gene is listed for this step.

Further reactions:
Sirohydrochlorin => Cobalt-sirohydrochlorin. Sirohydrochlorin + Cobalt ion <=> Cobalt-sirohydrochlorin + 2 H+ (R05807, EC 4.99.1.3). Catalysed by sirohydrochlorin cobaltochelatase: Pnuc_0340.
1,4-Dihydroxy-2-naphthoate + all-trans-Polyprenyl diphosphate => Demethylmenaquinol. all-trans-Polyprenyl diphosphate + 1,4-Dihydroxy-2-naphthoate <=> Demethylmenaquinol + Diphosphate + CO2 (R10757, EC 2.5.1.74). Catalysed by 1,4-dihydroxy-2-naphthoate polyprenyltransferase: Pnuc_0795.
Demethylmenaquinol => Menaquinol. Demethylmenaquinol + S-Adenosyl-L-methionine <=> Menaquinol + S-Adenosyl-L-homocysteine (R09736, EC 2.1.1.163). Catalysed by demethylmenaquinone methyltransferase / 2-methoxy-6-polyprenyl-1,4-benzoquinol methylase: Pnuc_1897.
Cob(II)yrinate a,c diamide => Adenosyl cobyrinate a,c diamide. 2 ATP + 2 Cob(II)yrinate a,c diamide + [Reduced NADPH---hemoprotein reductase] <=> 2 Triphosphate + 2 Adenosyl cobyrinate a,c diamide + [Oxidized NADPH---hemoprotein reductase] (R12184, EC 2.5.1.17). Catalysed by cob(I)alamin adenosyltransferase: Pnuc_1780.
Adenosyl cobyrinate hexaamide => Adenosyl cobinamide. ATP + Adenosyl cobyrinate hexaamide + (R)-1-Aminopropan-2-ol <=> ADP + Orthophosphate + Adenosyl cobinamide (R07302, EC 6.3.1.10). Catalysed by adenosylcobinamide-phosphate synthase: Pnuc_0522.
Adenosyl cobyrinate hexaamide => Adenosyl cobinamide phosphate. Adenosyl cobyrinate hexaamide + D-1-Aminopropan-2-ol O-phosphate + ATP <=> Adenosyl cobinamide phosphate + ADP + Orthophosphate (R06529, EC 6.3.1.10). Catalysed by adenosylcobinamide-phosphate synthase: Pnuc_0522.
Coproporphyrin III => Fe-coproporphyrin III. Fe-coproporphyrin III + 2 H+ <=> Coproporphyrin III + Fe2+ (R11329, EC 4.99.1.9). Catalysed by protoporphyrin/coproporphyrin ferrochelatase: Pnuc_1771.
L-Formylkynurenine => L-Kynurenine. L-Formylkynurenine + H2O <=> Formate + L-Kynurenine (R01959, EC 3.5.1.9). Catalysed by arylformamidase: Pnuc_1645.
D-Glucose 1-phosphate => UDP-glucose. UTP + D-Glucose 1-phosphate <=> Diphosphate + UDP-glucose (R00289, EC 2.7.7.9). Catalysed by UTP--glucose-1-phosphate uridylyltransferase: Pnuc_1717.
UDP-glucose => UDP-glucuronate. UDP-glucose + H2O + 2 NAD+ <=> UDP-glucuronate + 2 NADH + 2 H+ (R00286, EC 1.1.1.22). Catalysed by UDPglucose 6-dehydrogenase: Pnuc_0503.
Thiamin monophosphate => Thiamine. Thiamin monophosphate + H2O <=> Thiamine + Orthophosphate (R02135, EC 3.1.3.1). Catalysed by alkaline phosphatase: Pnuc_1592.
8-Amino-7-(carboxyamino)nonanoate => Dethiobiotin. 8-Amino-7-(carboxyamino)nonanoate + ATP <=> Dethiobiotin + ADP + Orthophosphate (R12934, EC 6.3.3.3). Catalysed by dethiobiotin synthetase: Pnuc_0153.
Chorismate => 4-Amino-4-deoxychorismate. Chorismate + L-Glutamine <=> 4-Amino-4-deoxychorismate + L-Glutamate (R01716, EC 2.6.1.85). Catalysed by para-aminobenzoate synthetase / 4-amino-4-deoxychorismate lyase: Pnuc_0745.
4-Amino-4-deoxychorismate => 4-Aminobenzoate. 4-Amino-4-deoxychorismate <=> 4-Aminobenzoate + Pyruvate (R05553, EC 4.1.3.38). Catalysed by para-aminobenzoate synthetase / 4-amino-4-deoxychorismate lyase: Pnuc_0745.
Heme => Heme O. Heme + H2O + trans,trans-Farnesyl diphosphate <=> Heme O + Diphosphate (R07411, EC 2.5.1.141). Catalysed by heme o synthase: Pnuc_1931.
Heme O => Heme A. Heme O + H2O + 2 Acceptor <=> Heme A + 2 Reduced acceptor (R07412, EC 1.17.99.9). Catalysed by heme a synthase: Pnuc_1932.
GTP => 7,8-Dihydroneopterin 3'-triphosphate. GTP + H2O <=> 7,8-Dihydroneopterin 3'-triphosphate + Formate (R00424, EC 3.5.4.16). Catalysed by GTP cyclohydrolase IA: Pnuc_0295; GTP cyclohydrolase IB: Pnuc_1703.
7,8-Dihydroneopterin 3'-triphosphate => 6-Pyruvoyltetrahydropterin. 7,8-Dihydroneopterin 3'-triphosphate <=> 6-Pyruvoyltetrahydropterin + Triphosphate (R04286, EC 4.2.3.12). Catalysed by 6-pyruvoyltetrahydropterin/6-carboxytetrahydropterin synthase: Pnuc_1417.
4-Methyl-5-(2-phosphooxyethyl)thiazole + 4-Amino-5-hydroxymethyl-2-methylpyrimidine diphosphate => Thiamin monophosphate. 4-Amino-5-hydroxymethyl-2-methylpyrimidine diphosphate + 4-Methyl-5-(2-phosphooxyethyl)thiazole <=> Diphosphate + Thiamin monophosphate (R03223, EC 2.5.1.3). Catalysed by thiamine-phosphate pyrophosphorylase: Pnuc_0892.
NAD+ => NADP+. ATP + NAD+ <=> ADP + NADP+ (R00104, EC 2.7.1.23). Catalysed by NAD+ kinase: Pnuc_1773.
Dihydrofolate <=> Folate. Dihydrofolate + NAD+ <=> Folate + NADH + H+ (R02235, EC 1.5.1.3). Catalysed by dihydrofolate reductase: Pnuc_0380.
Folate => Tetrahydrofolate. Tetrahydrofolate + 2 NAD+ <=> Folate + 2 NADH + 2 H+ (R00937, EC 1.5.1.3). Catalysed by dihydrofolate reductase: Pnuc_0380.
Tetrahydrofolate <=> THF-L-glutamate. ATP + Tetrahydrofolate + L-Glutamate <=> ADP + Orthophosphate + THF-L-glutamate (R00942, EC 6.3.2.17). Catalysed by dihydrofolate synthase / folylpolyglutamate synthase: Pnuc_0775.
Folate => Tetrahydrofolate. Tetrahydrofolate + 2 NADP+ <=> Folate + 2 NADPH + 2 H+ (R00940, EC 1.5.1.3). Catalysed by dihydrofolate reductase: Pnuc_0380.
Dihydrofolate <=> Folate. Dihydrofolate + NADP+ <=> Folate + NADPH + H+ (R02236, EC 1.5.1.3). Catalysed by dihydrofolate reductase: Pnuc_0380.
4-Amino-5-hydroxymethyl-2-methylpyrimidine => 4-Amino-2-methyl-5-(phosphooxymethyl)pyrimidine. ATP + 4-Amino-5-hydroxymethyl-2-methylpyrimidine <=> ADP + 4-Amino-2-methyl-5-(phosphooxymethyl)pyrimidine (R03471, EC 2.7.1.49). Catalysed by hydroxymethylpyrimidine/phosphomethylpyrimidine kinase: Pnuc_0889.
Enzyme N6-(dihydrolipoyl)lysine <=> Enzyme N6-(lipoyl)lysine. Enzyme N6-(dihydrolipoyl)lysine + NAD+ <=> Enzyme N6-(lipoyl)lysine + NADH + H+ (R07618, EC 1.8.1.4). Catalysed by dihydrolipoyl dehydrogenase: Pnuc_0736, Pnuc_0842.
L-Methionine => S-Adenosyl-L-methionine. Orthophosphate + Diphosphate + S-Adenosyl-L-methionine <=> ATP + L-Methionine + H2O (R00177, EC 2.5.1.6). Catalysed by S-adenosylmethionine synthetase: Pnuc_2003.
Cob(I)alamin => Cobamide coenzyme. ATP + Cob(I)alamin <=> Triphosphate + Cobamide coenzyme (R01492, EC 2.5.1.17). Catalysed by cob(I)alamin adenosyltransferase: Pnuc_1780.
L-Cysteine => [Enzyme]-S-sulfanylcysteine. [Enzyme]-cysteine + L-Cysteine <=> [Enzyme]-S-sulfanylcysteine + L-Alanine (R07460, EC 2.8.1.7). Catalysed by cysteine desulfurase: Pnuc_1493.
7,8-Dihydrobiopterin => Tetrahydrobiopterin. Tetrahydrobiopterin + NADP+ <=> 7,8-Dihydrobiopterin + NADPH + H+ (R11765, EC 1.5.1.3). Catalysed by dihydrofolate reductase: Pnuc_0380.
THF-polyglutamate <=> THF-polyglutamate. ATP + THF-polyglutamate(n) + L-Glutamate <=> ADP + Orthophosphate + THF-polyglutamate(n+1) (R04241, EC 6.3.2.17). Catalysed by dihydrofolate synthase / folylpolyglutamate synthase: Pnuc_0775.

The pathway described above: Biosynthesis of cofactors - Polynucleobacter asymbioticus
KEGG pathway pnu01240
Class: Pathway map

Modules complete in this genome:
Tetrahydrofolate biosynthesis, GTP => THF (M00126)
Adenine ribonucleotide biosynthesis, IMP => ADP,ATP (M00049)
Pyrimidine ribonucleotide biosynthesis, UMP => UDP/UTP,CDP/CTP (M00052)
NAD biosynthesis, aspartate => quinolinate => NAD (M00115)
Glutathione biosynthesis, glutamate => glutathione (M00118)
Pantothenate biosynthesis, valine/L-aspartate => pantothenate (M00119)
Coenzyme A biosynthesis, pantothenate => CoA (M00120)
Heme biosynthesis, plants and bacteria, glutamate => heme (M00121)
Biotin biosynthesis, pimeloyl-ACP/CoA => biotin (M00123)
Lipoic acid biosynthesis, plants and bacteria, octanoyl-ACP => dihydrolipoyl-E2/H (M00881)
